Peptidoglycan biosynthesis in Mycobacteroides abscessus
Subsystem of 36809.583 (emmamglass/ProbioticsAndWomensHealth), a genome-scale metabolic model of Mycobacteroides abscessus. It holds 6 reactions and 10 genes.
The model file names no subsystems; reactions are grouped by the subsystem or pathway that their identifiers have in BiGG, VMH, KEGG or MetaCyc, so a group may be only a fragment of its pathway.
Identifiers like halk:CUU95_12670 are KEGG genes, often of other species, which seem to stand in for this genome's matching genes.

reaction | equation | compartment | EC | gene rule | PMID
rxn03140_c: Udp-N-Acetylmuramoyl-L-Alanyl-D-Glutamyl-L-Lysine:Alanyl-D-Alanine Ligase (Adp-Forming) | UDP-N-acetylmuramoyl-L-alanyl-D-glutamyl-L-lysine + ATP + Ala-Ala ⇌ UDP-N-acetylmuramoyl-L-alanyl-D-glutamyl-L-lysyl-D-alanyl-D-alanine + ADP + Phosphate + H+ | cytosol | 6.3.2.10 | halk:CUU95_12670 or mpur:MARPU_14260 or net:Neut_0908 or mab:MAB_2002 or hmo:HM1_1592 | -
rxn03901_c: Undecaprenyl-diphosphate phosphohydrolase | Bactoprenyl diphosphate + H2O → Undecaprenylphosphate + Phosphate + 2 H+ | cytosol | 3.6.1.27 | bif:N288_25945 or mab:MAB_2108 | -
rxn03903_c: Udpmurac(Oyl-L-Ala-D-Gamma-Glu-L-Lys-D-Ala-D-Ala):Undecaprenyl-Phosphate Phospho-N-Acetylmuramoyl-Pentapeptide-Transferase | UDPMurAc(oyl-L-Ala-D-gamma-Glu-L-Lys-D-Ala-D-Ala) + Undecaprenylphosphate ⇌ MurAc(oyl-L-Ala-D-gamma-Glu-L-Lys-D-Ala-D-Ala)-diphospho- undecaprenol + UMP | cytosol | 2.7.8.13 | mab:MAB_2003 | -
rxn03904_c: Udp-N-Acetylmuramoyl-L-Alanyl-Gamma-D-Glutamyl-Meso-2,6-Diaminopimeloyl-D-Alanyl-D-Alanine:Undecaprenyl-Phosphate Phospho-N-Acetylmuramoyl-Pentapeptide-Transferase | Undecaprenylphosphate + UDP-N-acetylmuramoyl-L-alanyl-D-glutamyl-6-carboxy-L-lysyl-D-alanyl- D-alanine ⇌ Undecaprenyl-diphospho-N-acetylmuramoyl-L-alanyl-D-glutamyl-meso-2-6-diaminopimeloyl-D-alanyl-D-alanine + UMP | cytosol | 2.7.8.13 | mab:MAB_2003 | -
rxn03408_c: Udp-N-Acetyl-D-Glucosamine:Undecaprenyl-Diphospho-N-Acetylmuramoyl-L-Alanyl-Gamma-D-Glutamyl-Meso-2,6-Diaminopimeloyl-D-Alanyl-D-Alanine 4-Beta-N-Acetylglucosaminlytransferase | Undecaprenyl-diphospho-N-acetylmuramoyl-L-alanyl-D-glutamyl-meso-2-6-diaminopimeloyl-D-alanyl-D-alanine + UDP-N-acetylglucosamine ⇌ Undecaprenyl-diphospho-N-acetylmuramoyl--N-acetylglucosamine-L-ala-D-glu-meso-2-6-diaminopimeloyl-D-ala-D-ala + UDP | cytosol | 2.4.1.227 | lxy:O159_16300 or mab:MAB_2006 | -
rxn03933_c: Udp-N-Acetyl-D-Glucosamine:N-Acetyl-Alpha-D-Muramyl(Oyl-L-Ala-Gamma-D-Glu-L-Lys-D-Ala-D-Ala)-Diphosphoundecaprenol 4-Beta-N-Acetylglucosaminlytransferase | UDP-N-acetylglucosamine + MurAc(oyl-L-Ala-D-gamma-Glu-L-Lys-D-Ala-D-Ala)-diphospho- undecaprenol ⇌ Undecaprenyl-diphospho-N-acetylmuramoyl-(N-acetylglucosamine)-L-alanyl-gamma-D-glutamyl-L-lysyl-D-alanyl-D-alanine + UDP | cytosol | 2.4.1.227 | lxy:O159_16300 or mab:MAB_2006 | -